MALME_3M (SysBioChalmers/EnzymeConstrained_humanModels): Aminoacyl-tRNA biosynthesis
Organism: Homo sapiens
20 reactions and 20 genes.

- ATP + tRNA(tyr) + tyrosine → AMP + L-tyrosyl-tRNA(tyr) + PPi in the cytosol. HMR_5130 (EC 6.1.1.1), encoded by YARS1.
- alanine + ATP + tRNA(ala) → AMP + L-alanyl-tRNA(ala) + PPi in the cytosol. HMR_5131 (EC 6.1.1.7), encoded by AARS1.
- arginine + ATP + tRNA(arg) → AMP + L-arginyl-tRNA(arg) + PPi in the cytosol. HMR_5132 (EC 6.1.1.19), encoded by RARS1.
- asparagine + ATP + tRNA(asn) → AMP + L-asparaginyl-tRNA(asn) + PPi in the cytosol. HMR_5133 (EC 6.1.1.22), encoded by NARS1.
- aspartate + ATP + tRNA(asp) → AMP + L-aspartyl-tRNA(asp) + PPi in the cytosol. HMR_5134 (EC 6.1.1.12), encoded by DARS1.
- ATP + cysteine + tRNA(cys) → AMP + L-cysteinyl-tRNA(cys) + PPi in the cytosol. HMR_5135 (EC 6.1.1.16), encoded by CARS1.
- ATP + glutamine + tRNA(gln) → AMP + L-glutaminyl-tRNA(gln) + PPi in the cytosol. HMR_5136 (EC 6.1.1.18), encoded by QARS1.
- ATP + glutamate + tRNA(glu) → AMP + L-glutamyl-tRNA(glu) + PPi in the cytosol. HMR_5137 (EC 6.1.1.17), encoded by EPRS1.
- ATP + glycine + tRNA(gly) → AMP + glycyl-tRNA(gly) + PPi in the cytosol. HMR_5138 (EC 6.1.1.14), encoded by GARS1.
- ATP + histidine + tRNA(his) → AMP + L-histidyl-tRNA(his) + PPi in the cytosol. HMR_5139 (EC 6.1.1.21), encoded by HARS1.
- ATP + isoleucine + tRNA(ile) → AMP + L-isoleucyl-tRNA(ile) + PPi in the cytosol. HMR_5140 (EC 6.1.1.5), encoded by IARS1.
- ATP + leucine + tRNA(leu) → AMP + L-leucyl-tRNA(leu) + PPi in the cytosol. HMR_5141 (EC 6.1.1.4), encoded by LARS1.
- ATP + lysine + tRNA(lys) → AMP + L-lysyl-tRNA(lys) + PPi in the cytosol. HMR_5142 (EC 6.1.1.6), encoded by KARS1.
- ATP + methionine + tRNA(met) → AMP + L-methionyl-tRNA(met) + PPi in the cytosol. HMR_5143 (EC 6.1.1.10), encoded by MARS1.
- ATP + phenylalanine + tRNA(phe) → AMP + L-phenylalanyl-tRNA(phe) + PPi in the cytosol. HMR_5145 (EC 6.1.1.20), encoded by FARSB and FARSA.
- ATP + proline + tRNA(pro) → AMP + L-prolyl-tRNA(pro) + PPi in the cytosol. HMR_5146 (EC 6.1.1.15), encoded by EPRS1.
- ATP + serine + tRNA(ser) → AMP + L-seryl-tRNA(ser) + PPi in the cytosol. HMR_5147 (EC 6.1.1.11), encoded by SARS1.
- ATP + threonine + tRNA(thr) → AMP + L-threonyl-tRNA(thr) + PPi in the cytosol. HMR_5148 (EC 6.1.1.3), encoded by TARS1.
- ATP + tRNA(trp) + tryptophan → AMP + L-tryptophanyl-tRNA(trp) + PPi in the cytosol. HMR_5149 (EC 6.1.1.2), encoded by WARS1.
- ATP + tRNA(val) + valine → AMP + L-valyl-tRNA(val) + PPi in the cytosol. HMR_5150 (EC 6.1.1.9), encoded by VARS1.